180332.6 (emmamglass/ProbioticsAndWomensHealth): Cyanoamino acid metabolism
Organism: Robinsoniella peoriensis
4 reactions and 23 genes.
The model file names no subsystems; reactions are grouped by the subsystem or pathway that their identifiers have in BiGG, VMH, KEGG or MetaCyc, so a group may be only a fragment of its pathway.
Identifiers like bpro:PMF13cell1_03911 are KEGG genes, often of other species, which seem to stand in for this genome's matching genes.

1. (R)-Prunasin beta-D-glucohydrolase, EC 3.2.1.118
   H2O + (R)-Prunasin ⇌ Mandelonitrile + ALPHA-D-GLUCOSE  (cytosol)
   Genes: bpro:PMF13cell1_03911 or bpro:PMF13cell1_00380 or tpd:Teth39_2055 or cle:Clole_1639 or hsd:SD1D_0264 or anr:Ana3638_22670 or byl:A4V09_22630 or byl:A4V09_16050 or rix:RO1_03610 or cle:Clole_3150 or plut:EI981_07750 or hoh:Hoch_4788 or blf:BLIF_1964 or bfi:CIY_34510 or ard:AXF14_09230 or bpro:PMF13cell1_03910 or cbei:LF65_01627 or now:GBF35_11770 or rgn:RGna_17045 or noa:BKM31_32915 or lpk:LACPI_0678 or txy:Thexy_2213

2. amygdalin beta-glucosidase, EC 3.2.1.117
   (R)-Prunasin + ALPHA-D-GLUCOSE ⇌ (R)-Amygdalin + H2O  (cytosol)
   Genes: bpro:PMF13cell1_03911 or bpro:PMF13cell1_00380 or tpd:Teth39_2055 or cle:Clole_1639 or hsd:SD1D_0264 or anr:Ana3638_22670 or byl:A4V09_22630 or byl:A4V09_16050 or rix:RO1_03610 or cle:Clole_3150 or plut:EI981_07750 or hoh:Hoch_4788 or blf:BLIF_1964 or bfi:CIY_34510 or ard:AXF14_09230 or bpro:PMF13cell1_03910 or cbei:LF65_01627 or now:GBF35_11770 or rgn:RGna_17045 or noa:BKM31_32915 or lpk:LACPI_0678 or txy:Thexy_2213

3. alpha-Aminopropiononitrile aminohydrolase, EC 3.5.5.1
   alpha-Aminopropiononitrile + 2 H2O + H+ ⇌ D-Alanine + NH3  (cytosol)
   Genes: lrs:PX52LOC_04805

4. gamma-Amino-gamma-cyanobutanoate aminohydrolase, EC 3.5.5.1
   4-Amino-4-cyanobutanoic acid + 2 H2O ⇌ D-Glutamate + NH3  (cytosol)
   Genes: lrs:PX52LOC_04805